One subsystem of Model Exported from COBRA Toolbox (duartetorreserick/Genome-scale_metabolic_reconstruction), a genome-scale metabolic model of an organism or community that the file does not name: 6 reactions and 5 genes.
The model file names no subsystems; reactions are grouped by the subsystem or pathway that their identifiers have in BiGG, VMH, KEGG or MetaCyc, so a group may be only a fragment of its pathway.

1. 7-hydroxymethyl chlorophyll a reductase, EC 1.17.7.2
   2 H+ + 2 a reduced ferredoxin [iron-sulfur] cluster + 71-hydroxychlorophyll a -> H2O + 2 an oxidized ferredoxin [iron-sulfur] cluster + chlorophyll a  (cytosol)
   Genes: G_PHVUL.007G238800 [PHVUL.007G238800]

2. chlorophyllide-a:phytyl-diphosphate phytyltransferase, EC 2.5.1.62
   diphosphate + chlorophyll a -> H+ + phytyl diphosphate + chlorophyllide a  (cytosol)
   Genes: G_PHVUL.008G096500 [PHVUL.008G096500]

3. rxn11737
   H+ + NADPH + oxygen + chlorophyllide a -> H2O + NADP+ + 71-hydroxychlorophyllide a  (cytosol)
   Genes: G_PHVUL.L001769 [PHVUL.L001769] or G_PHVUL.008G161000 [PHVUL.008G161000] or G_PHVUL.008G167850 [PHVUL.008G167850]

4. rxn11738
   H+ + NADPH + oxygen + 71-hydroxychlorophyllide a -> H2O + NADP+ + 71-dihydroxychlorophyllide a  (cytosol)
   Genes: G_PHVUL.L001769 [PHVUL.L001769] or G_PHVUL.008G161000 [PHVUL.008G161000] or G_PHVUL.008G167850 [PHVUL.008G167850]

5. RXN-18400
   71-dihydroxychlorophyllide a -> H2O + chlorophyllide b  (cytosol)

6. RXN-7674, EC 2.5.1.62
   2 H+ + chlorophyllide b + phytyl diphosphate -> diphosphate + chlorophyll b  (cytosol)

Genes: G_PHVUL.007G238800, G_PHVUL.L001769, G_PHVUL.008G161000, G_PHVUL.008G167850, G_PHVUL.008G096500

Subsystem: chlorophyll cycle